L-phenylalanine biosynthesis II in Diaphorobacter nitroreducens
Subsystem of Diaphorobacter-nitroreducens (paromita98/RECONSTRUCTION-OF-GENOME-SCALE-METABOLIC-MODEL), a genome-scale metabolic model of Diaphorobacter nitroreducens. It holds 5 reactions and 1 gene.

- H+ + Pretyrosine => H2O + CO2 + L-Phenylalanine in the cytosol. L-arogenate hydro-lyase (decarboxylating; L-phenylalanine-forming) (EC 4.2.1.51), no gene assigned.
- Chorismate => Prephenate in the cytosol. Chorismate pyruvatemutase (EC 5.4.99.5), no gene assigned.
- H+ + Prephenate => H2O + CO2 + Phenylpyruvate in the cytosol. prephenate hydro-lyase (decarboxylating; phenylpyruvate-forming) (EC 4.2.1.51), no gene assigned.
- Oxaloacetate + Pretyrosine <=> L-Aspartate + Prephenate in the cytosol. L-arogenate:2-oxoglutarate aminotransferase (EC 2.6.1.57), encoded by NZ_CP016278_1_1313498_1314667.
- 2-Oxoglutarate + Pretyrosine <=> L-Glutamate + Prephenate in the cytosol. L-arogenate:2-oxoglutarate aminotransferase (EC 2.6.1.79), no gene assigned.